Pyrimidine metabolism in Homo sapiens
Subsystem of Generic genome-scale metabolic model of Homo sapiens (QuantitativeBiology/ai-hackathon-humangem), a genome-scale metabolic model of Homo sapiens. It holds 76 reactions and 63 genes.

reaction | equation | compartment | EC | gene rule | PMID
MAR02120: 2-Deoxyguanosine 5-Triphosphate Pyrophosphohydrolase | dGTP + H2O => dGMP + H+ + PPi | extracellular | 3.6.1.9 | ITPA | 15652174, 16752921, 17095758
MAR02125: DTTP Nucleotidohydrolase | dTTP + H2O <=> dTDP + H+ + Pi | extracellular | 3.6.1.39 | ENTPD1 or ENTPD3 or ENTPD8 | 1320895, 6097526, 6297538
MAR02124: DTDP Diphosphohydrolase | dTDP + H2O <=> dTMP + H+ + Pi | extracellular | 3.6.1.5 | ENTPD1 or ENTPD3 or ENTPD8 | 15652174, 16752921, 17095758
MAR03793: (R)-3-Amino-2-methylpropanoate:pyruvate aminotransferase | 2-methyl-3-oxopropanoate + alanine <=> D-3-amino-isobutanoate + pyruvate | mitochondria | 2.6.1.40 | AGXT2 | 5773299
MAR03931: NADPH:oxidized-thioredoxin oxidoreductase | H+ + NADPH + oxidized thioredoxin => NADP+ + thioredoxin | cytosol | 1.8.1.9 | TXNRD3 or TXNRD1 | 10462449, 11060283, 15110392
MAR04008: ATP:UMP phosphotransferase | ADP + UDP <=> ATP + UMP | cytosol | 2.7.4.14, 2.7.4.4 | CMPK1 | 10462544, 11912132, 132087, 7581800, 8867780
MAR03970: uridine 5'-monophosphate phosphohydrolase | H2O + UMP => Pi + uridine | cytosol | 3.1.3.5 | NT5C2 or NT5C1A or NT5C3A or NT5C or NT5E or NT5C3B or NT5C1B or NT5M | -
MAR03969: uridine/cytidine kinase (ITP) | ITP + uridine => H+ + IDP + UMP | cytosol | 2.7.1.48 | UCK1 or UCK2 | -
MAR04579: uridine:phosphate alpha-D-ribosyltransferase | Pi + uridine <=> ribose-1-phosphate + uracil | cytosol | 2.4.2.3 | UPP2 or UPP1 | 8339277
MAR04343: UMP:diphosphate phospho-alpha-D-ribosyltransferase | PRPP + uracil => PPi + UMP | cytosol | 2.4.2.9 | UPRT | -
MAR04345: 5,6-Dihydrouracil:NADP+ oxidoreductase | 5,6-Dihydrouracil + NADP+ <=> H+ + NADPH + uracil | cytosol | 1.3.1.2 | DPYD | 15450176, 8429016
MAR07744: uracil hydro-lyase (adding D-ribose 5-phosphate | H2O + pseudouridine-5-phosphate <=> ribose-5-phosphate + uracil | cytosol | 4.2.1.70 | RPUSD4 | -
MAR05299: ATP:uridine 5'-phosphotransferase | ATP + uridine => ADP + H+ + UMP | cytosol | 2.7.1.48 | UCK1 or UCK2 or UCKL1 | 11306702, 9923963
MAR05352: uridine/cytidine kinase (dUTP) | dUTP + uridine => dUDP + H+ + UMP | cytosol | 2.7.1.48 | UCK1 or UCK2 or UCKL1 | 11306702, 11494055, 64250, 9923963
MAR04673: ATP:dUDP phosphotransferase | ADP + dUTP <=> ATP + dUDP | cytosol | 2.7.4.6 | NME3 or NME4 or NME7 or NME6 or NME1 or NME2 | 132087
MAR04030: ATP:CDP phosphotransferase | ADP + CTP <=> ATP + CDP | mitochondria | 2.7.4.6 | NME3 or NME4 or NME6 or NME1 or NME2 | 132087
MAR04034: HCO3-:L-glutamine amido-ligase (ADP-forming, carbamate-phosphorylating) | 2 ATP + glutamine + H2O + HCO3- => 2 ADP + carbamoyl-phosphate + glutamate + 2 H+ + Pi | cytosol | 6.3.5.5 | CAD | 2472341, 29209, 8089153
MAR04050: carbamoyl-phosphate:L-aspartate carbamoyltransferase | H+ + N-carbamoyl-L-aspartate + Pi <=> aspartate + carbamoyl-phosphate | cytosol | 2.1.3.2 | CAD | 13319326, 29209
MAR04059: UDP phosphohydrolase | H2O + UDP => H+ + Pi + UMP | endoplasmic reticulum | 3.6.1.5, 3.6.1.6 | ENTPD2 or ENTPD1 or ENTPD3 or CANT1 or ENTPD5 or ENTPD8 or ENTPD4 or ENTPD6 | 10858452
MAR04060: UDP phosphohydrolase | H2O + UDP => H+ + Pi + UMP | extracellular | 3.6.1.5, 3.6.1.6 | ENTPD2 or ENTPD1 or ENTPD3 or CANT1 or ENTPD5 or ENTPD8 or ENTPD4 or ENTPD6 | 10858452
MAR04127: UDP-glucose glucophosphohydrolase | H2O + UDP-glucose => glucose-1-phosphate + 2 H+ + UMP | cytosol | 3.6.1.8, 3.6.1.9, 3.6.1.45 | NUDT14 or ENPP1 | 11579996, 11946484, 12429023, 12846830, 1315502, 2822037, 2848456, 3001038, 4403504, 7532398, 7860751, 8001561
MAR04177: cytidine-5'-monophosphate phosphohydrolase | CMP + H2O => cytidine + Pi | cytosol | 3.1.3.5 | ACP3 or NT5C2 or NT5C1A or NT5C3A or NT5E or NT5C3B or NT5C1B | 7479738
MAR04182: GTP:cytidine 5'-phosphotransferase | cytidine + GTP => CMP + GDP + H+ | cytosol | 2.7.1.- | - | -
MAR04580: Cytidine aminohydrolase | cytidine + H2O => NH3 + uridine | cytosol | 3.5.4.5 | AICDA or CDA or APOBEC4 | 17066440, 17560270, 17640070, 17672864, 18306229
MAR04676: uridine/cytidine kinase (cytidine) | cytidine + dUTP => CMP + dUDP + H+ | cytosol | 2.7.1.48 | UCK2 or UCKL1 | 11306702, 9923963
MAR04179: cytidine-5'-monophosphate phosphohydrolase | CMP + H2O => cytidine + Pi | extracellular | 3.1.3.5 | ACP3 or NT5C2 or NT5C1A or NT5C3A or NT5E or NT5C3B or RBAK or NT5C1B | 7479738
MAR04192: CTP phosphohydrolase | CTP + H2O => CDP + H+ + Pi | extracellular | 3.6.1.5 | ENTPD1 or ENTPD3 or ENTPD8 | 15652174, 16752921, 17095758
MAR04183: CDP phosphohydrolase | CDP + H2O => CMP + H+ + Pi | extracellular | 3.6.1.5 | ENTPD1 or ENTPD3 or ENTPD8 | 15652174, 16752921, 17095758
MAR04210: UTP:pyruvate 2-O-phosphotransferase | H+ + PEP + UDP => pyruvate + UTP | cytosol | 2.7.1.40 | PKM or PKLR | 1009117, 7154942
MAR06627: pyruvate kinase (dTDP) | dTDP + H+ + PEP <=> dTTP + pyruvate | cytosol | 2.7.1.40 | PKM or PKLR | 8967971, 10585400
MAR04635: ATP:dTDP phosphotransferase | ADP + dTTP <=> ATP + dTDP | cytosol | 2.7.4.6 | NME3 or NME4 or NME7 or NME6 or NME1 or NME2 | 132087
MAR04637: ATP:dTMP phosphotransferase | ADP + dTDP <=> ATP + dTMP | cytosol | 2.7.4.12, 2.7.4.9 | DTYMK | 8845311
MAR04056: thymidylate 5'-phosphohydrolase | dTMP + H2O => Pi + thymidine | cytosol | 3.1.3.5, 3.1.3.35 | ACP3 or NT5C2 or NT5C1A or NT5C3A or NT5C or NT5E or NT5C3B or RBAK or NT5C1B or NT5M | 14235544, 15262124, 15990964
MAR04485: thymidine:phosphate deoxy-alpha-D-ribosyltransferase | 2-deoxy-D-ribose-1-phosphate + thymine <=> Pi + thymidine | cytosol | 2.4.2.1, 2.4.2.4 | TYMP | 15262124, 15990964
MAR06614: nucleoside-diphosphate kinase (dADP) | dADP + dTTP <=> dATP + dTDP | cytosol | 2.7.4.6 | NME3 or NME4 or NME7 or NME6 or NME1 or NME2 | 3026468
MAR04006: ATP:UDP phosphotransferase | ADP + UTP <=> ATP + UDP | cytosol | 2.7.4.6 | NME3 or NME4 or NME6 or NME1 or NME2 | 132087
MAR04032: UTP:ammonia ligase (ADP-forming) | ATP + NH3 + UTP => ADP + CTP + H+ + Pi | cytosol | 6.3.4.2 | CTPS2 or CTPS1 | 10064135, 7695960, 8365402, 932036
MAR04028: ATP:CDP phosphotransferase | ADP + CTP <=> ATP + CDP | cytosol | 2.7.4.6 | NME3 or NME4 or NME6 or NME1 or NME2 | 132087
MAR04194: UTP:L-glutamine amido-ligase (ADP-forming) | ATP + glutamine + H2O + UTP => ADP + CTP + glutamate + 2 H+ + Pi | cytosol | 6.3.4.2 | CTPS2 or CTPS1 | 16820675, 932036
MAR04211: uridine triphosphate pyrophosphohydrolase | H2O + UTP => H+ + PPi + UMP | extracellular | 3.6.1.9 | - | 15652174, 16752921, 17095758
MAR04346: 5,6-Dihydrouracil amidohydrolase | 5,6-Dihydrouracil + H2O => 3-ureidopropionate + H+ | cytosol | 3.5.2.2 | DPYS | 2827580
MAR04470: 5,6-dihydrothymine:NAD+ oxidoreductase | H+ + NADH + thymine => dihydrothymine + NAD+ | cytosol | 1.3.1.2 | DPYD | 1260500, 8615641
MAR04736: (R)-5,6-dihydrothymine amidohydrolase | dihydrothymine + H2O => 3-ureidoisobutyrate + H+ | cytosol | 3.5.2.2 | DPYS | 17065093
MAR04819: (R)-3-ureidoisobutyrate amidohydrolase | 3-ureidoisobutyrate + H+ + H2O => CO2 + D-3-amino-isobutanoate + NH3 | cytosol | 3.5.1.6 | UPB1 | 10542323, 3678231, 11508704, 5773299
MAR04471: 5,6-dihydrothymine:NAD+ oxidoreductase | H+ + NADH + thymine => dihydrothymine + NAD+ | mitochondria | 1.3.1.2 | DPYD | 1260500, 8615641
MAR04472: 5,6-Dihydrothymine:NADP+ oxidoreductase | H+ + NADPH + thymine => dihydrothymine + NADP+ | cytosol | 1.3.1.2 | DPYD | 15450176
MAR04575: (S)-dihydroorotate:NAD+ oxidoreductase | (S)-dihydroorotate + FMN <=> orotate + FMNH2 | cytosol | 1.3.5.2, 1.3.1.14 | DHODH | 184741, 199900, 216313, 2540819, 3733756, 6186531, 7196415, 8925840, 9179295
MAR04577: Orotidine-5'-phosphate:diphosphate phospho-alpha-D-ribosyl-transferase | orotate + PRPP => orotidine-5-phosphate + PPi | cytosol | 2.4.2.10 | UMPS | 6338005
MAR04036: orotidine-5'-phosphate carboxy-lyase (UMP-forming) | H+ + orotidine-5-phosphate => CO2 + UMP | cytosol | 4.1.1.23 | UMPS | 856170, 8631878, 9042911
MAR04608: (S)-dihydroorotate amidohydrolase | (S)-dihydroorotate + H2O <=> H+ + N-carbamoyl-L-aspartate | cytosol | 3.5.2.3 | CAD | 2903106, 4831620
MAR04670: ATP:dCDP phosphotransferase | ADP + dCTP <=> ATP + dCDP | cytosol | 2.7.4.6 | NME3 or NME4 or NME7 or NME6 or NME1 or NME2 | 11768308, 2546816, 2832402
MAR04512: ATP:dCMP phosphotransferase | ADP + dCDP <=> ATP + dCMP | cytosol | 2.7.4.14 | CMPK1 | 10462544, 11912132
MAR04510: 2'-deoxycytidine 5'-monophosphate phosphohydrolase | dCMP + H2O => deoxycytidine + Pi | cytosol | 3.1.3.5 | ACP3 or NT5C2 or NT5C1A or NT5C3A or NT5C or NT5E or NT5C3B or RBAK or NT5C1B | 11690631, 17405878, 6284244, 7999131
MAR04513: ATP:deoxycitidine 5'-phosphotransferase | ATP + deoxycytidine => ADP + dCMP + H+ | cytosol | 2.7.1.74 | DCK | 12036920, 1657002, 213049, 8399394, 9342341, 9593124
MAR04514: deoxycytidine aminohydrolase | deoxycytidine + H2O => deoxyuridine + NH3 | cytosol | 3.5.4.5 | AICDA or CDA | -
MAR06623: thymidine kinase (deoxyuridine) | deoxyuridine + dGTP => dGDP + dUMP + H+ | cytosol | 2.7.1.21 | - | 11812127
MAR04642: 2'-deoxyuridine 5'-monophosphate phosphohydrolase | dUMP + H2O => deoxyuridine + Pi | cytosol | 3.1.3.- | NT5C or NT5M | -
MAR04644: 5,10-Methylenetetrahydrofolate:dUMP C-methyltransferase | 5,10-methylene-THF + dUMP => dihydrofolate + dTMP | cytosol | 2.1.1.45 | TYMS | 15375535, 15992031, 34155, 3567221, 8621617
MAR04672: dCTP aminohydrolase | dCTP + H2O => dUTP + NH3 | cytosol | 3.5.4.13 | - | -
MAR11398: DUTP Diphosphatase | dUTP + H2O => dUMP + H+ + PPi | cytosol | - | - | -
MAR04675: ATP:dUDP phosphotransferase | ATP + dUDP => ADP + dUTP | mitochondria | 2.7.4.6 | NME3 or NME4 or NME7 or NME6 or NME1 or NME2 | 132087
MAR04643: dUTP nucleotidohydrolase | dUTP + H2O => dUMP + H+ + PPi | mitochondria | 3.6.1.23, 3.6.1.9 | DUT | 8631816
MAR06621: 2'-deoxyuridine 5'-triphosphate:oxydized-thioredoxin 2'-oxidoreductase | dUTP + H2O + oxidized thioredoxin <=> thioredoxin + UTP | mitochondria | 1.17.4.1 | (RRM2B and TXN2 and RRM1 and RRM2) or (RRM2B and TXN and RRM1 and RRM2) | 6997299, 8483833
MAR05415: 2'-deoxyadenosine 5'-diphosphate:oxidized-thioredoxin 2'-oxidoreductase | dADP + H2O + mitooxidized thioredoxin => ADP + mitothioredoxin | mitochondria | 1.17.4.1 | (RRM2B and TXN2 and RRM1 and RRM2) or (RRM2B and TXN and RRM1 and RRM2) | 5553404, 5671058
MAR05417: NADPH:oxidized-thioredoxin oxidoreductase | H+ + mitooxidized thioredoxin + NADPH => mitothioredoxin + NADP+ | mitochondria | 1.8.1.9 | TXNRD2 or TXNRD3 or TXNRD1 | 5553404, 5671058
MAR06615: nucleoside-diphosphate kinase (dADP) | dADP + dTTP <=> dATP + dTDP | mitochondria | 2.7.4.6 | NME3 or NME4 or NME7 or NME6 or NME1 or NME2 | 3026468
MAR06612: deoxythymidylate kinase (dADP) | dADP + dTDP <=> dATP + dTMP | mitochondria | 2.7.4.9 | DTYMK | 8024690
MAR04484: thymidylate 5'-phosphohydrolase | dTMP + H2O => Pi + thymidine | mitochondria | 3.1.3.5, 3.1.3.35 | ACP3 or NT5C3A or NT5C or NT5E or NT5C1B or NT5M | 14235544, 15262124, 15990964
MAR08274: DTMP Kinase in Mitochondria | ATP + dTMP => ADP + dTDP | mitochondria | 2.7.4.9 | DTYMK | 17403938
MAR06616: nucleoside-diphosphate kinase (dADP) | dADP + dTTP <=> dATP + dTDP | nucleus | 2.7.4.6 | NME3 or NME4 or NME7 or NME6 or NME1 or NME2 | 3026468
MAR06613: deoxythymidylate kinase (dADP) | dADP + dTDP <=> dATP + dTMP | nucleus | 2.7.4.9 | DTYMK | 8024690
MAR06622: 2'-deoxyuridine 5'-triphosphate:oxydized-thioredoxin 2'-oxidoreductase | thioredoxin + UTP => dUTP + H2O + oxidized thioredoxin | nucleus | 1.17.4.1 | (RRM2B and TXN2 and RRM1 and RRM2) or (RRM2B and TXN and RRM1 and RRM2) | 6997299, 8483833
MAR06624: thymidine kinase (deoxyuridine) | deoxyuridine + dGTP => dGDP + dUMP + H+ | mitochondria | 2.7.1.21 | TK2 | 11812127
MAR05416: 2'-deoxyguanosine 5'-diphosphate:oxidized-thioredoxin 2'-oxidoreductase | dGDP + H2O + mitooxidized thioredoxin => GDP + mitothioredoxin | mitochondria | 1.17.4.1 | (RRM2B and TXN2 and RRM1 and RRM2) or (RRM2B and TXN and RRM1 and RRM2) | 5553404, 5671058
MAR08072: 2-deoxy-D-ribose-1-phosphate hydrolysis | 2-deoxy-D-ribose-1-phosphate + H2O => deoxyribose + Pi | cytosol | - | - | -
MAR08637: Cytosine aminohydrolase | cytosine + H2O => NH3 + uracil | cytosol | - | - | -

Genes: ITPA, ENTPD1, ENTPD3, ENTPD8, AGXT2, TXNRD3, TXNRD1, UCK1, UCK2, NT5C2, NT5C1A, NT5C3A, NT5C, NT5E, NT5C3B, NT5C1B, NT5M, NME3, NME4, NME6, NME1, NME2, CMPK1, CTPS2, CTPS1, CAD, UMPS, ACP3, RBAK, ENTPD2, CANT1, ENTPD5, ENTPD4, ENTPD6, NUDT14, ENPP1, PKM, PKLR, UPRT, DPYD, DPYS, TYMP, DCK, AICDA, CDA, DHODH, UPP2, UPP1, APOBEC4, NME7, DTYMK, DUT, TYMS, UCKL1, UPB1, RRM2B, TXN2, RRM1, RRM2, TXN, TXNRD2, TK2, RPUSD4